Cardiolipin Biosynthesis CL(14:0/20:2(11Z,14Z)/20:3(11Z,14Z,17Z)/16:1(9Z)) (SMP0276172)

Organism: Mus musculus
Category: Metabolite Pathway / Metabolic

Description:
Cardiolipin (CL) is an important component of the inner mitochondrial membrane where it constitutes about 20% of the total lipid composition. It is essential for the optimal function of numerous enzymes that are involved in mitochondrial energy metabolism (Wikipedia). Cardiolipin biosynthesis occurs mainly in the mitochondria, but there also exists an alternative synthesis route for CDP-diacylglycerol that takes place in the endoplasmic reticulum. This second route may supplement this pathway. All membrane-localized enzymes are coloured dark green in the image. First, dihydroxyacetone phosphate (or glycerone phosphate) from glycolysis is used by the cytosolic enzyme glycerol-3-phosphate dehydrogenase [NAD(+)] to synthesize sn-glycerol 3-phosphate. Second, the mitochondrial outer membrane enzyme glycerol-3-phosphate acyltransferase esterifies an acyl-group to the sn-1 position of sn-glycerol 3-phosphate to form 1-acyl-sn-glycerol 3-phosphate (lysophosphatidic acid or LPA). Third, the enzyme 1-acyl-sn-glycerol-3-phosphate acyltransferase converts LPA into phosphatidic acid (PA or 1,2-diacyl-sn-glycerol 3-phosphate) by esterifying an acyl-group to the sn-2 position of the glycerol backbone. PA is then transferred to the inner mitochondrial membrane to continue cardiolipin synthesis. Fourth, magnesium-dependent phosphatidate cytidylyltransferase catalyzes the conversion of PA into CDP-diacylglycerol. Fifth, CDP-diacylglycerol--glycerol-3-phosphate 3-phosphatidyltransferase synthesizes phosphatidylglycerophosphate (PGP). Sixth, phosphatidylglycerophosphatase and protein-tyrosine phosphatase dephosphorylates PGP to form phosphatidylglycerol (PG). Last, cardiolipin synthase catalyzes the synthesis of cardiolipin by transferring a phosphatidyl group from a second CDP-diacylglycerol to PG. It requires a divalent metal cation cofactor.

Proteins:
Glycerol-3-phosphate dehydrogenase [NAD(+)], cytoplasmic (Gpd1, P13707); Glycerol-3-phosphate dehydrogenase [NAD(+)], cytoplasmic (Gpd1, Q5DTS5); 1-Acyl-sn-glycerol-3-phosphate acyltransferase epsilon (Agpat5, Q9D1E8); 1-acyl-sn-glycerol-3-phosphate acyltransferase epsilon (Agpat5, Q8CGN6); Phosphatidate cytidylyltransferase 2 (Cds2, Q99L43); Phosphatidate cytidylyltransferase 2 (Cds2, Q6NSU1); CDP-diacylglycerol--glycerol-3-phosphate 3-phosphatidyltransferase, mitochondrial (Pgs1, Q8BHF7); CDP-diacylglycerol--glycerol-3-phosphate 3-phosphatidyltransferase, mitochondrial (Pgs1, Q8R4R7); Phosphatidylglycerophosphatase and protein-tyrosine phosphatase 1 (Ptpmt1, Q66GT5); Phosphatidylglycerophosphatase and protein-tyrosine phosphatase 1 (Ptpmt1, Q9D622); Glycerol-3-phosphate acyltransferase; Cardiolipin synthase

Genes in the diagram:
Gpam, Crls1

Metabolites:
Coenzyme A; Cytidine monophosphate; Cytidine triphosphate; Dihydroxyacetone phosphate; Eicosadienoyl-CoA; Glycerol 3-phosphate; Hydrogen Ion; LysoPA(14:0/0:0); NAD; NADH; PA(14:0/20:2(11Z,14Z)); PG(16:0/16:0); Phosphate; Pyrophosphate; Tetradecanoyl-CoA ; Water

Reactions among these elements:
1. Dihydroxyacetone phosphate + NADH => Glycerol 3-phosphate + NAD; catalysed by Glycerol-3-phosphate dehydrogenase [NAD(+)], cytoplasmic (Gpd1)
2. Tetradecanoyl-CoA  + Glycerol 3-phosphate => Coenzyme A + LysoPA(14:0/0:0); catalysed by Glycerol-3-phosphate acyltransferase (Gpam), glycerol-3-phosphate acyltransferase
3. LysoPA(14:0/0:0) + Eicosadienoyl-CoA => Coenzyme A + PA(14:0/20:2(11Z,14Z)); catalysed by 1-Acyl-sn-glycerol-3-phosphate acyltransferase epsilon

References:
PMID 3027100, PMID 3755721, PMID 3015943, PMID 1721057, PMID 16682971, PMID 16141072